One subsystem of 892_or_mb1_mdr_rdr_dp_mb2_lib_bz_fix (JorgeAEP/JorgeEspejel_MasterThesis), a genome-scale metabolic model of an organism or community that the file does not name: 5 reactions and 3 genes.
The model file names no subsystems; reactions are grouped by the subsystem or pathway that their identifiers have in BiGG, VMH, KEGG or MetaCyc, so a group may be only a fragment of its pathway.

1. 3  nucleotidase  3  AMP, EC 3.1.3.6
   3 AMP + H2O <=> Adenosine + Phosphate  (cytosol)
   Genes: OIDAAP_01868

2. 3  nucleotidase  3  UMP, EC 3.1.3.6
   3 UMP + H2O <=> Phosphate + Uridine  (cytosol)
   Genes: OIDAAP_01868

3. 3  nucleotidase  3  cMP, EC 3.1.3.6
   3 CMP + H2O <=> Cytidine + Phosphate  (cytosol)
   Genes: OIDAAP_01868

4. 3  nucleotidase  guanosine 3  phosphate, EC 3.1.3.6
   Guanosine 3 phosphate + H2O <=> Guanosine + Phosphate  (cytosol)
   Genes: OIDAAP_01868

5. Uricase, EC 1.7.3.3
   2 H2O + O2 + Urate => Allantoin + CO2 + Hydrogen peroxide  (cytosol)
   Genes: OIDAAP_02679 and OIDAAP_04026

Genes: OIDAAP_01868, OIDAAP_02679, OIDAAP_04026

Subsystem: Nucleotides and nucleic acids